Cardiolipin Biosynthesis CL(a-13:0/a-25:0/i-16:0/a-21:0)[rac] (SMP0425761)

Organism: Mus musculus
Category: Metabolite Pathway / Metabolic

Description:
Cardiolipin (CL) is an important component of the inner mitochondrial membrane where it constitutes about 20% of the total lipid composition. It is essential for the optimal function of numerous enzymes that are involved in mitochondrial energy metabolism (Wikipedia). Cardiolipin biosynthesis occurs mainly in the mitochondria, but there also exists an alternative synthesis route for CDP-diacylglycerol that takes place in the endoplasmic reticulum. This second route may supplement this pathway. All membrane-localized enzymes are coloured dark green in the image. First, dihydroxyacetone phosphate (or glycerone phosphate) from glycolysis is used by the cytosolic enzyme glycerol-3-phosphate dehydrogenase [NAD(+)] to synthesize sn-glycerol 3-phosphate. Second, the mitochondrial outer membrane enzyme glycerol-3-phosphate acyltransferase esterifies an acyl-group to the sn-1 position of sn-glycerol 3-phosphate to form 1-acyl-sn-glycerol 3-phosphate (lysophosphatidic acid or LPA). Third, the enzyme 1-acyl-sn-glycerol-3-phosphate acyltransferase converts LPA into phosphatidic acid (PA or 1,2-diacyl-sn-glycerol 3-phosphate) by esterifying an acyl-group to the sn-2 position of the glycerol backbone. PA is then transferred to the inner mitochondrial membrane to continue cardiolipin synthesis. Fourth, magnesium-dependent phosphatidate cytidylyltransferase catalyzes the conversion of PA into CDP-diacylglycerol. Fifth, CDP-diacylglycerol--glycerol-3-phosphate 3-phosphatidyltransferase synthesizes phosphatidylglycerophosphate (PGP). Sixth, phosphatidylglycerophosphatase and protein-tyrosine phosphatase dephosphorylates PGP to form phosphatidylglycerol (PG). Last, cardiolipin synthase catalyzes the synthesis of cardiolipin by transferring a phosphatidyl group from a second CDP-diacylglycerol to PG. It requires a divalent metal cation cofactor.

References:
PMID 3027100, PMID 3755721, PMID 3015943, PMID 1721057, PMID 16682971, PMID 16141072